One subsystem of all_models_refined (auz107/DS_Lab), a genome-scale metabolic model of Salmonella enterica: 25 reactions and 23 genes.

reaction | equation | compartment | EC | gene rule | PMID
phosphoribosylaminoimidazole carboxylase mutase rxn | 5-amino-1-5-phospho-D-ribosyl-imidazole-4-carboxylate <-> 5-phosphoribosyl-5-carboxyaminoimidazole | cytosol | 5.4.99.18 | STM0534 | -
aspartate carbamoyltransferase | L-Aspartate + Carbamoyl-phosphate -> Phosphate + H + N-Carbamoyl-L-aspartate | cytosol | 2.1.3.2 | STM4459 and STM4460 | -
dihydroorotase | H2O + S-Dihydroorotate <-> H + N-Carbamoyl-L-aspartate | cytosol | 3.5.2.3 | STM1163 | -
CTP synthase glutamine | H2O + ATP + L-Glutamine + UTP -> ADP + Phosphate + 2 H + L-Glutamate + CTP | cytosol | 6.3.4.2 | STM2953 | -
dihydoorotic acid dehydrogenase quinone8 | Ubiquinone-8 + S-Dihydroorotate -> Ubiquinol-8 + Orotate | cytosol | - | STM1058 | -
orotate phosphoribosyltransferase | Diphosphate + Orotidine-5-phosphate <-> 5-Phospho-alpha-D-ribose-1-diphosphate + Orotate | cytosol | 2.4.2.10 | STM3733 | -
glutamine phosphoribosyldiphosphate amidotransferase | H2O + L-Glutamine + 5-Phospho-alpha-D-ribose-1-diphosphate -> Diphosphate + L-Glutamate + 5-Phospho-beta-D-ribosylamine | cytosol | 2.4.2.14 | STM2362 | -
phosphoribosylglycinamide synthase | ATP + Glycine + 5-Phospho-beta-D-ribosylamine <-> ADP + Phosphate + H + N1-5-Phospho-D-ribosyl-glycinamide | cytosol | 6.3.4.13 | STM4175 | -
phosphoribosylglycinamide formyltransferase | 10-Formyltetrahydrofolate + N1-5-Phospho-D-ribosyl-glycinamide <-> H + 5-6-7-8-Tetrahydrofolate + N2-Formyl-N1-5-phospho-D-ribosyl-glycinamide | cytosol | 2.1.2.2 | STM2500 | -
phosphoribosylformylglycinamidine synthase | H2O + ATP + L-Glutamine + N2-Formyl-N1-5-phospho-D-ribosyl-glycinamide -> ADP + Phosphate + H + L-Glutamate + 2-Formamido-N1-5-phospho-D-ribosyl-acetamidine | cytosol | 6.3.5.3 | STM2565 | -
phosphoribosylaminoimidazole synthase | ATP + 2-Formamido-N1-5-phospho-D-ribosyl-acetamidine -> ADP + Phosphate + 2 H + 5-amino-1-5-phospho-D-ribosyl-imidazole | cytosol | 6.3.3.1 | STM2499.S | -
phosphoribosylaminoimidazole carboxylase | ATP + Bicarbonate + 5-amino-1-5-phospho-D-ribosyl-imidazole -> ADP + Phosphate + H + 5-phosphoribosyl-5-carboxyaminoimidazole | cytosol | 6.3.4.18 | STM0533 | -
phosphoribosylaminoimidazolecarboxamide formyltransferase | 5-Amino-1-5-Phospho-D-ribosyl-imidazole-4-carboxamide + 10-Formyltetrahydrofolate <-> 5-Formamido-1-5-phospho-D-ribosyl-imidazole-4-carboxamide + 5-6-7-8-Tetrahydrofolate | cytosol | 2.1.2.3 | STM4176 | -
IMP cyclohydrolase | H2O + IMP <-> 5-Formamido-1-5-phospho-D-ribosyl-imidazole-4-carboxamide | cytosol | 2.1.2.3, 3.5.4.10 | STM4176 | -
GAR transformylase T | ATP + Formate + N1-5-Phospho-D-ribosyl-glycinamide -> ADP + Phosphate + H + N2-Formyl-N1-5-phospho-D-ribosyl-glycinamide | cytosol | 2.1.2, 2.1.2.- | STM1883 | -
dihydroorotic acid menaquinone 8 | Menaquinone-8 + S-Dihydroorotate -> Menaquinol-8 + Orotate | cytosol | - | STM1058 | -
orotidine 5 phosphate decarboxylase | H + Orotidine-5-phosphate -> CO2 + UMP | cytosol | 4.1.1.23 | STM1707 | -
phosphoribosylaminoimidazolesuccinocarboxamide synthase | ATP + L-Aspartate + 5-amino-1-5-phospho-D-ribosyl-imidazole-4-carboxylate -> ADP + Phosphate + H + S-2-5-Amino-1-5-phospho-D-ribosyl-imidazole-4-carboxamidosuccinate | cytosol | 6.3.2.6 | STM2487 | -
adenylosuccinate lyase | S-2-5-Amino-1-5-phospho-D-ribosyl-imidazole-4-carboxamidosuccinate <-> Fumarate + 5-Amino-1-5-Phospho-D-ribosyl-imidazole-4-carboxamide | cytosol | 4.3.2.2 | STM1232 | -
adenylsuccinate lyase | N6-1-2-Dicarboxyethyl-AMP <-> AMP + Fumarate | cytosol | 4.3.2.2 | STM1232 | -
Aminoimidazole riboside kinase | ATP + Aminoimidazole-riboside -> ADP + H + 5-amino-1-5-phospho-D-ribosyl-imidazole | cytosol | - | STM4066 | -
adenylosuccinate synthase | GTP + L-Aspartate + IMP -> Phosphate + 2 H + GDP + N6-1-2-Dicarboxyethyl-AMP | cytosol | 6.3.4.4 | STM4366 | -
GMP reductase | 2 H + Nicotinamide-adenine-dinucleotide-phosphate--reduced + GMP -> Nicotinamide-adenine-dinucleotide-phosphate + Ammonium + IMP | cytosol | 1.7.1.7 | STM0141 | -
IMP dehydrogenase | H2O + Nicotinamide-adenine-dinucleotide + IMP -> H + Nicotinamide-adenine-dinucleotide--reduced + Xanthosine-5-phosphate | cytosol | 1.1.1.205 | STM2511 | -
GMP synthase | H2O + ATP + L-Glutamine + Xanthosine-5-phosphate -> 2 H + Diphosphate + AMP + L-Glutamate + GMP | cytosol | 6.3.5.2 | STM2510 | -

Subsystem: Purine and Pyrimidine Biosynthesis